762948.4 (emmamglass/Bacterial_Pathogens_GENRE_Database): Chlorocyclohexane and chlorobenzene degradation
Organism: Rothia dentocariosa ATCC 17931
9 reactions and 2 genes.
The model file names no subsystems; reactions are grouped by the subsystem or pathway that their identifiers have in BiGG, VMH, KEGG or MetaCyc, so a group may be only a fragment of its pathway.
Identifiers like nbr:O3I_000045 are KEGG genes, often of other species, which seem to stand in for this genome's matching genes.

reaction | equation | compartment | EC | gene rule | PMID
1,3,4,6-Tetrachloro-1,4-cyclohexadiene chlorohydrolase | 1,3,4,6-Tetrachloro-1,4-cyclohexadiene + H2O <=> H+ + Cl- + 2,4,5-Trichloro-2,5-cyclohexadiene-1-ol | cytosol | 3.8.1.5 | nbr:O3I_000045 | -
LINB2-RXN | 2,4,5-Trichloro-2,5-cyclohexadiene-1-ol + H2O <=> Cl- + 2,5-Dichloro-2,5-cyclohexadiene-1,4-diol + H+ | cytosol | 3.8.1.5 | nbr:O3I_000045 | -
beta-hexachlorocyclohexane halidohydrolase | beta-BHC + H2O <=> beta-2,3,4,5,6-Pentachlorocyclohexanol + H+ + Cl- | cytosol | 3.8.1.5 | nbr:O3I_000045 | -
beta-2,3,4,5,6-Pentachlorocyclohexanol halidohydrolase | H2O + beta-2,3,4,5,6-Pentachlorocyclohexanol <=> beta-2,3,5,6-Tetrachloro-1,4-cyclohexanediol + H+ + Cl- | cytosol | 3.8.1.5 | nbr:O3I_000045 | -
4-carboxymethylenebut-2-en-4-olide lactonohydrolase | trans-4-Carboxymethylenebut-2-en-4-olide + H2O <=> Maleylacetate + H+ | cytosol | 3.1.1.45 | llu:AKJ09_01258 | -
4-Carboxymethylenebut-2-en-4-olide lactonohydrolase | 4-Carboxymethylenebut-2-en-4-olide + H2O <=> H+ + Maleylacetate | cytosol | 3.1.1.45 | llu:AKJ09_01258 | -
4-carboxymethylenebut-2-en-4-olide lactonohydrolase | 2,5-Dichloro-carboxymethylenebut-2-en-4-olide + H2O => 2,5-Dichloro-4-oxohex-2-enedioate + H+ | cytosol | 3.1.1.45 | llu:AKJ09_01258 | -
2,3,5-trichlorodienelactone lactonohydrolase | 2,3,5-Trichlorodienelactone + H2O => 2,3,5-Trichloromaleylacetate + H+ | cytosol | 3.1.1.45 | llu:AKJ09_01258 | -
Protoanemonin lactonohydrolase | Protoanemonin + H2O <=> cis-Acetylacrylate + H+ | cytosol | 3.1.1.45 | llu:AKJ09_01258 | -